Xenobiotics metabolism in Streptococcus agalactiae BSU178
Subsystem of AGORA2 Streptococcus agalactiae BSU178, a genome-scale metabolic model of Streptococcus agalactiae BSU178, version 2.01. It holds 27 reactions and 22 genes.

reaction | equation | compartment | EC | gene rule | PMID
alcophosphamide:NAD+ oxidoreductase | Aldophosphamide + H+ + NADH <-> Alcophosphamide + NAD+ | cytosol | - | SAG0104_RS117735 or SAG0104_RS117740 or QOR44_RS07990 | -
2-carboxybenzaldehyde dehydrogenase | H2O + NAD+ + o-Formylbenzoic acid <-> 2 H+ + NADH + Phthalate | cytosol | - | SAG0104_RS114565 or WP_000542450.1 | -
Cyanohydrin benzaldehyde-lyase | Cyanohydrin <-> hydrogen cyanide + Ketone | cytosol | - | WP_000934325.1 | -
cis-3-Chloro-2-propene-1-ol:NAD+ oxidoreductase | cis-3-Chloro-2-propene-1-ol + NAD+ <-> cis-3-Chloroallyl aldehyde + H+ + NADH | cytosol | - | SAG0104_RS117735 or SAG0104_RS117740 or QOR44_RS07990 | -
Cyromazine hydrolase | Cyclopropylmelamine + H2O + H+ <-> N-Cyclopropylammeline + Ammonium | cytosol | - | SAG0104_RS120935 | -
N-Cyclopropylammeline Hydrolase | N-Cyclopropylammeline + H2O + H+ <-> N-Cyclopropylammelide + Ammonium | cytosol | - | SAG0104_RS120935 | -
N-Cyclopropylammelide Hydrolase | N-Cyclopropylammelide + H2O + H+ <-> Cyanuric acid + Cyclopropylamine | cytosol | - | SAG0104_RS120935 | -
Dichloromethane chloride-lyase (chloride-hydrolysing) | Dichloromethane + H2O <-> 2 Hydrochloric Acid + formaldehyde | cytosol | - | QOR44_RS05475 or SAG0104_RS114770 | -
formaldehyde:NAD+ oxidoreductase (mycothiol-formylating) | formaldehyde + Mycothiol + NAD+ <-> H+ + NADH + S-Formylmycothiol | cytosol | - | SAG0104_RS114565 or WP_000542450.1 | -
5-deoxy-5-fluorocytidine aminohydrolase | 5-Deoxy-5-fluorocytidine + H2O + H+ <-> 5-Deoxy-5-fluorouridine + Ammonium | cytosol | - | SAG0104_RS118960 | -
N-Formimino-L-aspartate hydroxylase | N-Formimino-L-aspartate <-> H2O + Imidazolone acetate | cytosol | - | SAG0104_RS120520 | -
5-fluorouridine monophosphate:diphosphate phospho-alpha-D-ribosyl-transferase | 5-Fluorouracil + H+ + 5-Phospho-alpha-D-ribose 1-diphosphate <-> 5-Fluorouridine monophosphate + Diphosphate | cytosol | - | WP_000220672.1 or SAG0104_RS117875 | -
2-Hydroxy-cyclohexan-1-one amidohydrolase | epsilon-Caprolactam + H2O <-> 6-Aminohexanoate | cytosol | - | SAG0104_RS120520 | -
Trichloroethanol:NAD+ Oxidoreductase | Chloral Hydrate + H+ + NADH -> Trichloroethanol + H2O + NAD+ | cytosol | 1.1.1.1 | SAG0104_RS117735 or QOR44_RS07990 or SAG0104_RS117740 | -
4-Hydroxymethylsalicylaldehyde: NAD+ Oxidoreductase | 2-Hydroxy-4-hydroxymethyl-benzaldehyde + H2O + NAD+ <-> 4-Hydroxymethylsalicylate + 2 H+ + NADH | cytosol | - | WP_000542450.1 or SAG0104_RS114565 | -
1-Hydroxy-2-naphthaldehyde: NAD+ Oxidoreductase | 1-Hydroxy-2-naphthaldehyde + H2O + NAD+ <-> 1-Hydroxy-2-naphthoate + 2 H+ + NADH | cytosol | - | SAG0104_RS114565 or WP_000542450.1 | -
4-hydroxy-5-phenyltetrahydro-1,3-oxazin-2-one:NAD+ oxidoreductase | 4-Hydroxy-5-phenyltetrahydro-1,3-oxazin-2-one + NAD+ <-> 5-Phenyl-1,3-oxazinane-2,4-dione + H+ + NADH | cytosol | - | QOR44_RS07990 or SAG0104_RS117740 or SAG0104_RS117735 | -
ATP:5-methyldeoxycytidine-5-phosphate phosphotransferase | ATP + Deoxy-5-methylcytidylate <-> 5-Methyldeoxycytidine diphosphate + ADP | cytosol | - | pyrH | -
3-Methylsalicylaldehyde: NAD+ Oxidoreductase | H2O + 2-Hydroxy-3-methylbenzaldehyde + NAD+ <-> 3-Methylsalicylate + 2 H+ + NADH | cytosol | - | SAG0104_RS114565 or WP_000542450.1 | -
1-Naphthaldehyde: NAD+ Oxidoreductase | 1-Naphthaldehyde + H2O + NAD+ <-> alpha-Naphthoic acid + 2 H+ + NADH | cytosol | - | WP_000542450.1 or SAG0104_RS114565 | -
2-Naphthaldehyde: NAD+ Oxidoreductase | 2-Naphthaldehyde + H2O + NAD+ <-> beta-Naphthoic acid + 2 H+ + NADH | cytosol | - | SAG0104_RS114565 or WP_000542450.1 | -
2-phenyl-1,3-propanediol monocarbamate:NAD+ oxidoreductase | 2-Phenyl-1,3-propanediol monocarbamate + NAD+ <-> 3-Carbamoyl-2-phenylpropionaldehyde + H+ + NADH | cytosol | - | SAG0104_RS117735 or QOR44_RS07990 or SAG0104_RS117740 | -
ATP:streptomycin 6-phosphotransferase | ATP + Streptomycin <-> ADP + Streptomycin 6-phosphate | cytosol | - | WP_000909523.1 or SAG0104_RS118160 | -
Triacetolactone lactonohydrolase | H2O + Triacetate lactone <-> Triacetate | cytosol | - | SAG0104_RS117800 | -
trans-3-Chloro-2-propene-1-ol:NAD+ oxidoreductase | NAD+ + trans-3-Chloro-2-propene-1-ol <-> H+ + NADH + trans-3-Chloroallyl aldehyde | cytosol | - | SAG0104_RS117735 or SAG0104_RS117740 or QOR44_RS07990 | -
6-thioinosine 5-monophosphate:NAD+ oxidoreductase | 6-Thioinosine 5-monophosphate + H2O + NAD+ <-> 6-Thioxanthine 5-monophosphate + H+ + NADH | cytosol | - | guaB | -
ATP:viomycin O-phosphotransferase | ATP + Viomycin <-> ADP + H+ + O-Phosphoviomycin | cytosol | - | WP_000833762.1 or WP_000177414.1 or SAG0104_RS122025 or WP_000744293.1 | -